Fatty Acid Degradation in an organism or community that the file does not name
Subsystem of SRR9206441.asm1 (Gibbons-Lab/2021_microbiome_course_data), a genome-scale metabolic model of an organism or community that the file does not name. It holds 7 reactions and 6 genes.
The model file names no subsystems; reactions are grouped by the subsystem or pathway that their identifiers have in BiGG, VMH, KEGG or MetaCyc, so a group may be only a fragment of its pathway.

1. Acyl-CoA dehydrogenase (butanoyl-CoA) (ACOAD1), EC 1.3.1.44, 1.3.1.9, 1.3.99.2
   Crotonoyl-CoA + H+ + NADH → Butanoyl-CoA + NAD+  (cytosol)
   Genes: k141_1878_4
   KEGG R01171; MetaNetX MNXR95305

2. Acyl-CoA dehydrogenase (hexanoyl-CoA) (ACOAD2), EC 1.3.1.44
   H+ + Trans-Hex-2-enoyl-CoA + NADH ⇌ Hexanoyl-CoA (n-C6:0CoA) + NAD+  (cytosol)
   Genes: k141_1878_4
   MetaNetX MNXR95308

3. Acyl-CoA dehydrogenase (octanoyl-CoA) (ACOAD3), EC 1.3.99.3
   NAD+ + Octanoyl-CoA (n-C8:0CoA) ⇌ H+ + NADH + Trans-Oct-2-enoyl-CoA  (cytosol)
   Genes: k141_1878_4
   MetaNetX MNXR95310

4. Fatty acid  CoA ligase  tetradecanoate (FACOAL140)
   ATP + CoA + Tetradecanoate (n-C14:0) → AMP + Diphosphate + Tetradecanoyl-CoA (n-C14:0CoA)  (cytosol)
   Genes: k141_1666_2 or k141_618_6 or k141_709_3 or k141_8_4
   MetaNetX MNXR99145

5. Acyl-CoA dehydrogenase (tetradecanoyl-CoA) (ACOAD6), EC 1.3.99.3
   NAD+ + Tetradecanoyl-CoA (n-C14:0CoA) ⇌ H+ + NADH + Trans-Tetradec-2-enoyl-CoA  (cytosol)
   Genes: k141_1878_4
   MetaNetX MNXR95315

6. 3 hydroxyacyl CoA dehydratase  3 hydroxybutanoyl CoA (HBCE)
   (S)-3-Hydroxybutanoyl-CoA ⇌ (R)-3-Hydroxybutyryl-CoA  (cytosol)

7. HBCH
   (S)-3-Hydroxybutanoyl-CoA + 4 H+ → Crotonyl-CoA + H2O  (cytosol)
   Genes: k141_290_2

Genes: k141_1878_4, k141_1666_2, k141_618_6, k141_709_3, k141_8_4, k141_290_2